# Metabolic pathways - Phytobacter sp. MRY16-398 (part 10 of 10)
KEGG pathway mety01100
Organism: Phytobacter sp. MRY16-398 (Prokaryotes > Bacteria > Enterobacteria > Phytobacter)
Derived from the reference map by orthology, which does not show that the pathway is active here.

[Further reactions]
- Nicotinamide-beta-riboside <=> Nicotinamide D-ribonucleotide. Nicotinamide D-ribonucleotide + H2O <=> Nicotinamide-beta-riboside + Orthophosphate (R02323, EC 3.1.3.5). Catalysed by 5'-nucleotidase: MRY16398_40680; 5'/3'-nucleotidase: surE; 5'-nucleotidase / UDP-sugar diphosphatase: MRY16398_43380.
- Nicotinamide D-ribonucleotide <=> NAD+. NAD+ + H2O <=> AMP + Nicotinamide D-ribonucleotide (R00103, EC 3.6.1.22, 3.6.1.9). Catalysed by NAD+ diphosphatase: nudC; nucleoside triphosphate diphosphatase: mazG.
- Nicotinamide D-ribonucleotide <=> NAD+. ATP + Nicotinamide D-ribonucleotide <=> Diphosphate + NAD+ (R00137, EC 2.7.7.1, 2.7.7.18). Catalysed by nicotinate-nucleotide adenylyltransferase: nadD; HTH-type transcriptional regulator, transcriptional repressor of NAD biosynthesis genes: nadR.
- Nicotinamide D-ribonucleotide <=> Nicotinamide. Nicotinamide D-ribonucleotide + Diphosphate <=> Nicotinamide + 5-Phospho-alpha-D-ribose 1-diphosphate (R01271, EC 2.4.2.12). Catalysed by nicotinamide phosphoribosyltransferase: MRY16398_04350.
- Nicotinamide D-ribonucleotide <=> Nicotinate D-ribonucleotide. Nicotinamide D-ribonucleotide + H2O <=> Nicotinate D-ribonucleotide + Ammonia (R02322, EC 3.5.1.42). Catalysed by nicotinamide-nucleotide amidase: pncC (MRY16398_11240).
- Nicotinamide-beta-riboside <=> Nicotinamide D-ribonucleotide. ATP + Nicotinamide-beta-riboside <=> ADP + Nicotinamide D-ribonucleotide (R02324, EC 2.7.1.22). Catalysed by HTH-type transcriptional regulator, transcriptional repressor of NAD biosynthesis genes: nadR.
- Propane-1,2-diol <=> Propanal. Propane-1,2-diol <=> Propanal + H2O (R02376, EC 4.2.1.28). Catalysed by propanediol dehydratase large subunit: pduC (MRY16398_18580); propanediol dehydratase medium subunit: pduD (MRY16398_18570); propanediol dehydratase small subunit: pduE (MRY16398_18560).
- Propane-1-ol <=> Propanal. Propane-1-ol + NAD+ <=> Propanal + NADH + H+ (R02377, EC 1.1.1.202). Catalysed by 1,3-propanediol dehydrogenase: dhaT (MRY16398_51740); 1-propanol dehydrogenase: pduQ (MRY16398_18460).
- L-Rhamnose <=> L-Rhamnulose (R02437, EC 5.3.1.14). Catalysed by L-rhamnose isomerase: rhaA (MRY16398_55510).
- L-Rhamnulose <=> L-Rhamnulose 1-phosphate. ATP + L-Rhamnulose <=> ADP + L-Rhamnulose 1-phosphate (R03014, EC 2.7.1.5). Catalysed by rhamnulokinase: rhaB.
- L-Rhamnulose 1-phosphate <=> Glycerone phosphate. L-Rhamnulose 1-phosphate <=> Glycerone phosphate + (S)-Lactaldehyde (R02263, EC 4.1.2.19). Catalysed by rhamnulose-1-phosphate aldolase: rhaD.
- L-Rhamnonate <=> 2-Dehydro-3-deoxy-L-rhamnonate. L-Rhamnonate <=> 2-Dehydro-3-deoxy-L-rhamnonate + H2O (R03774, EC 4.2.1.90). Catalysed by L-rhamnonate dehydratase: rhmD (MRY16398_16440).
- 2-Dehydro-3-deoxy-L-rhamnonate <=> (S)-Lactaldehyde. 2-Dehydro-3-deoxy-L-rhamnonate <=> (S)-Lactaldehyde + Pyruvate (R02261, EC 4.1.2.53). Catalysed by 2-dehydro-3-deoxy-L-rhamnonate aldolase: rhmA (MRY16398_16460).
- Deoxycytidine <=> Deoxyuridine. Deoxycytidine + H2O <=> Deoxyuridine + Ammonia (R02485, EC 3.5.4.5). Catalysed by cytidine deaminase: cdd.
- Deoxyuridine <=> dUMP. ATP + Deoxyuridine <=> ADP + dUMP (R02099, EC 2.7.1.21). Catalysed by thymidine kinase: tdk.
- Deoxyuridine <=> dUMP. dUMP + H2O <=> Deoxyuridine + Orthophosphate (R02102, EC 3.1.3.5, 3.1.3.89, 3.1.3.-). Catalysed by 5'-nucleotidase: MRY16398_40680; 5'/3'-nucleotidase: surE; 5'-deoxynucleotidase: MRY16398_16130; pyrimidine 5'-nucleotidase: MRY16398_48550; 5'-nucleotidase / UDP-sugar diphosphatase: MRY16398_43380.
- Deoxyuridine <=> Uracil. Deoxyuridine + Orthophosphate <=> Uracil + 2-Deoxy-D-ribose 1-phosphate (R02484, EC 2.4.2.3, 2.4.2.4, 2.4.2.1). Catalysed by uridine phosphorylase: MRY16398_54090; thymidine phosphorylase: deoA; purine-nucleoside phosphorylase: deoD.
- (R)-Lactaldehyde <=> Methylglyoxal. (R)-Lactaldehyde + NAD+ <=> Methylglyoxal + NADH + H+ (R02527, EC 1.1.1.79). Catalysed by glyoxylate/hydroxypyruvate reductase: ghrA, MRY16398_31730.
- (R)-S-Lactoylglutathione <=> Methylglyoxal. (R)-S-Lactoylglutathione <=> Glutathione + Methylglyoxal (R02530, EC 4.4.1.5). Catalysed by lactoylglutathione lyase: gloA (MRY16398_23540), MRY16398_32280, MRY16398_52200.
- Mannitol <=> D-Mannitol 1-phosphate. Protein N(pi)-phospho-L-histidine + Mannitol <=> Protein histidine + D-Mannitol 1-phosphate (R02704, EC 2.7.1.197). Catalysed by mannitol PTS system EIICBA or EIICB component: MRY16398_01510.
- beta-D-Fructose 6-phosphate <=> alpha-D-Glucose 6-phosphate. alpha-D-Glucose 6-phosphate <=> beta-D-Fructose 6-phosphate (R02740, EC 5.3.1.9). Catalysed by glucose-6-phosphate isomerase: pgi.
- 2-Deoxy-D-ribose 1-phosphate <=> 2-Deoxy-D-ribose 5-phosphate (R02749, EC 5.4.2.7). Catalysed by phosphopentomutase: deoB.
- 2-Deoxy-D-ribose 5-phosphate <=> D-Glyceraldehyde 3-phosphate. 2-Deoxy-D-ribose 5-phosphate <=> D-Glyceraldehyde 3-phosphate + Acetaldehyde (R01066, EC 4.1.2.4). Catalysed by deoxyribose-phosphate aldolase: deoC (MRY16398_48470).
- 2-Deoxy-D-ribose 5-phosphate <=> Deoxyribose. 2-Deoxy-D-ribose 5-phosphate + ADP <=> Deoxyribose + ATP (R02750, EC 2.7.1.15, 2.7.1.229). Catalysed by ribokinase: rbsK.
- 3-Oxoacyl-[acyl-carrier protein] <=> (3R)-3-Hydroxyacyl-[acyl-carrier protein]. (3R)-3-Hydroxyacyl-[acyl-carrier protein] + NADP+ <=> 3-Oxoacyl-[acyl-carrier protein] + NADPH + H+ (R02767, EC 1.1.1.100). Catalysed by 3-oxoacyl-[acyl-carrier protein] reductase: MRY16398_05500, MRY16398_20300, fabG, MRY16398_41420.
- (3R)-3-Hydroxyacyl-[acyl-carrier protein] <=> trans-2,3-Dehydroacyl-[acyl-carrier protein]. (3R)-3-Hydroxyacyl-[acyl-carrier protein] <=> trans-2,3-Dehydroacyl-[acyl-carrier protein] + H2O (R10208, EC 4.2.1.59). Catalysed by 3-hydroxyacyl-[acyl-carrier protein] dehydratase / trans-2-decenoyl-[acyl-carrier protein] isomerase: fabA; 3-hydroxyacyl-[acyl-carrier-protein] dehydratase: fabZ.
- UDP-N-acetylmuramoyl-L-alanine <=> UDP-N-acetylmuramoyl-L-alanyl-D-glutamate. ATP + UDP-N-acetylmuramoyl-L-alanine + D-Glutamate <=> ADP + Orthophosphate + UDP-N-acetylmuramoyl-L-alanyl-D-glutamate (R02783, EC 6.3.2.9). Catalysed by UDP-N-acetylmuramoylalanine--D-glutamate ligase: murD (MRY16398_47300).
- UDP-N-acetylmuramoyl-L-alanyl-gamma-D-glutamyl-L-lysine <=> UDPMurNAc(oyl-L-Ala-D-gamma-Glu-L-Lys-D-Ala-D-Ala). ATP + UDP-N-acetylmuramoyl-L-alanyl-gamma-D-glutamyl-L-lysine + D-Alanyl-D-alanine <=> ADP + Orthophosphate + UDPMurNAc(oyl-L-Ala-D-gamma-Glu-L-Lys-D-Ala-D-Ala) (R04573, EC 6.3.2.10). Catalysed by UDP-N-acetylmuramoyl-tripeptide--D-alanyl-D-alanine ligase: murF.
- UDPMurNAc(oyl-L-Ala-D-gamma-Glu-L-Lys-D-Ala-D-Ala) <=> MurAc(oyl-L-Ala-D-gamma-Glu-L-Lys-D-Ala-D-Ala)-diphospho-undecaprenol. UDPMurNAc(oyl-L-Ala-D-gamma-Glu-L-Lys-D-Ala-D-Ala) + di-trans,poly-cis-Undecaprenyl phosphate <=> UMP + MurAc(oyl-L-Ala-D-gamma-Glu-L-Lys-D-Ala-D-Ala)-diphospho-undecaprenol (R05629, EC 2.7.8.13). Catalysed by phospho-N-acetylmuramoyl-pentapeptide-transferase: mraY.
- MurAc(oyl-L-Ala-D-gamma-Glu-L-Lys-D-Ala-D-Ala)-diphospho-undecaprenol <=> Undecaprenyl-diphospho-N-acetylmuramoyl-(N-acetylglucosamine)-L-alanyl-gamma-D-glutamyl-L-lysyl-D-alanyl-D-alanine. MurAc(oyl-L-Ala-D-gamma-Glu-L-Lys-D-Ala-D-Ala)-diphospho-undecaprenol + UDP-N-acetyl-alpha-D-glucosamine <=> Undecaprenyl-diphospho-N-acetylmuramoyl-(N-acetylglucosamine)-L-alanyl-gamma-D-glutamyl-L-lysyl-D-alanyl-D-alanine + UDP (R05662, EC 2.4.1.227). Catalysed by UDP-N-acetylglucosamine--N-acetylmuramyl-(pentapeptide) pyrophosphoryl-undecaprenol N-acetylglucosamine transferase: murG.
- XTP <=> Xanthosine 5'-phosphate. XTP + H2O <=> Xanthosine 5'-phosphate + Diphosphate (R02720, EC 3.6.1.66). Catalysed by XTP/dITP diphosphohydrolase: rdgB.
- Pantetheine <=> Pantetheine 4'-phosphate. ATP + Pantetheine <=> ADP + Pantetheine 4'-phosphate (R02971, EC 2.7.1.33). Catalysed by type I pantothenate kinase: coaA.
- 3-Mercaptolactate <=> Mercaptopyruvate. 3-Mercaptolactate + NAD+ <=> Mercaptopyruvate + NADH + H+ (R03104, EC 1.1.1.27). Catalysed by L-lactate dehydrogenase: ldh2.
- UDP-N-acetylmuramoyl-L-alanine <=> UDP-N-acetylmuramate. ATP + UDP-N-acetylmuramate + L-Alanine <=> ADP + Orthophosphate + UDP-N-acetylmuramoyl-L-alanine (R03193, EC 6.3.2.8). Catalysed by UDP-N-acetylmuramate--alanine ligase: murC (MRY16398_47270).
- O-Acetyl-L-homoserine <=> L-Cystathionine. O-Acetyl-L-homoserine + L-Cysteine <=> L-Cystathionine + Acetate (R03217, EC 2.5.1.48). Catalysed by cystathionine gamma-synthase: MRY16398_55120.
- 4-Trimethylammoniobutanal <=> 4-Trimethylammoniobutanoate. 4-Trimethylammoniobutanal + NAD+ + H2O <=> 4-Trimethylammoniobutanoate + NADH + H+ (R03283, EC 1.2.1.3). Catalysed by aldehyde dehydrogenase (NAD+): MRY16398_27620.
- Pseudouridine <=> Pseudouridine 5'-phosphate. ATP + Pseudouridine <=> ADP + Pseudouridine 5'-phosphate (R03315, EC 2.7.1.83). Catalysed by pseudouridine kinase: MRY16398_16940.
- (R)-3-(4-Hydroxyphenyl)lactate <=> 3-(4-Hydroxyphenyl)pyruvate. (R)-3-(4-Hydroxyphenyl)lactate + NAD+ <=> 3-(4-Hydroxyphenyl)pyruvate + NADH + H+ (R03337, EC 1.1.1.237). Catalysed by hydroxycarboxylate dehydrogenase B: ybiC, MRY16398_42030.
- (R)-3-(4-Hydroxyphenyl)lactate <=> 3-(4-Hydroxyphenyl)pyruvate. (R)-3-(4-Hydroxyphenyl)lactate + NADP+ <=> 3-(4-Hydroxyphenyl)pyruvate + NADPH + H+ (R03339, EC 1.1.1.237). Catalysed by hydroxycarboxylate dehydrogenase B: ybiC, MRY16398_42030.
- 2-Carboxy-2,5-dihydro-5-oxofuran-2-acetate <=> 2-Oxo-2,3-dihydrofuran-5-acetate. 2-Carboxy-2,5-dihydro-5-oxofuran-2-acetate <=> 2-Oxo-2,3-dihydrofuran-5-acetate + CO2 (R03470, EC 4.1.1.44). Catalysed by 4-carboxymuconolactone decarboxylase: MRY16398_18880, MRY16398_33020.
- 2',3'-Cyclic AMP <=> 3'-AMP. 2',3'-Cyclic AMP + H2O <=> 3'-AMP (R03537, EC 3.1.4.16). Catalysed by 2',3'-cyclic-nucleotide 2'-phosphodiesterase / 3'-nucleotidase: cpdB (MRY16398_50450).
- 3'-AMP <=> Adenosine. 3'-AMP + H2O <=> Adenosine + Orthophosphate (R01562, EC 3.1.3.6). Catalysed by 2',3'-cyclic-nucleotide 2'-phosphodiesterase / 3'-nucleotidase: cpdB; 5'/3'-nucleotidase: surE.
- 2',3'-Cyclic UMP <=> 3'-UMP. 2',3'-Cyclic UMP + H2O <=> 3'-UMP (R03538, EC 3.1.4.16). Catalysed by 2',3'-cyclic-nucleotide 2'-phosphodiesterase / 3'-nucleotidase: cpdB.
- 3'-UMP <=> Uridine. 3'-UMP + H2O <=> Uridine + Orthophosphate (R01877, EC 3.1.3.6). Catalysed by 2',3'-cyclic-nucleotide 2'-phosphodiesterase / 3'-nucleotidase: cpdB; 5'/3'-nucleotidase: surE.
- Carbamate <=> Carbamoyl phosphate. ATP + Carbamate <=> ADP + Carbamoyl phosphate (R01395, EC 6.3.5.5). Catalysed by carbamoyl-phosphate synthase large subunit: MRY16398_47900; carbamoyl-phosphate synthase small subunit: carA.
- L-Selenocysteine <=> L-Alanine + Hydrogen selenide. L-Selenocysteine + Reduced acceptor <=> Hydrogen selenide + L-Alanine + Acceptor (R03599, EC 4.4.1.16). Catalysed by cysteine desulfurase / selenocysteine lyase: sufF (MRY16398_23340).
- Hydrogen selenide <=> Selenophosphoric acid. ATP + Hydrogen selenide + H2O <=> AMP + Selenophosphoric acid + Orthophosphate (R03595, EC 2.7.9.3). Catalysed by selenide, water dikinase: selD (MRY16398_22120).
- Selenophosphoric acid <=> L-Selenocysteinyl-tRNA(Sec). L-Seryl-tRNA(Sec) + Selenophosphoric acid <=> L-Selenocysteinyl-tRNA(Sec) + Orthophosphate (R08219, EC 2.9.1.1). Catalysed by L-seryl-tRNA(Ser) seleniumtransferase: selA (MRY16398_01530), MRY16398_50080.
- Linoleate <=> Phosphatidylcholine. Phosphatidylcholine + H2O <=> 1-Acyl-sn-glycero-3-phosphocholine + Linoleate (R07064, EC 3.1.1.4). Catalysed by phospholipase A1/A2: MRY16398_54290.
- Glutaminyl-tRNA <=> L-Glutamine. ATP + L-Glutamine + tRNA(Gln) <=> AMP + Diphosphate + Glutaminyl-tRNA (R03652, EC 6.1.1.18). Catalysed by glutaminyl-tRNA synthetase: glnS (MRY16398_40630).
- Phylloquinone <=> Phylloquinol. Phylloquinone + NADH + H+ <=> Phylloquinol + NAD+ (R03816, EC 1.6.5.2). Catalysed by NAD(P)H dehydrogenase (quinone): MRY16398_07920, MRY16398_49070; NAD(P)H dehydrogenase (quinone): MRY16398_32770, MRY16398_36580; NAD(P)H dehydrogenase (quinone): MRY16398_50470.
- 2',3'-Cyclic CMP <=> 3'-CMP. 2',3'-Cyclic CMP + H2O <=> 3'-CMP (R03929, EC 3.1.4.16). Catalysed by 2',3'-cyclic-nucleotide 2'-phosphodiesterase / 3'-nucleotidase: cpdB.
- 3'-CMP <=> Cytidine. 3'-CMP + H2O <=> Cytidine + Orthophosphate (R02370, EC 3.1.3.6). Catalysed by 2',3'-cyclic-nucleotide 2'-phosphodiesterase / 3'-nucleotidase: cpdB; 5'/3'-nucleotidase: surE.
- 3-Hydroxyisovaleryl-CoA <=> 3-Methylcrotonyl-CoA. 3-Hydroxyisovaleryl-CoA <=> 3-Methylcrotonyl-CoA + H2O (R04137, EC 4.2.1.17). Catalysed by 3-hydroxyacyl-CoA dehydrogenase / enoyl-CoA hydratase / 3-hydroxybutyryl-CoA epimerase: fadJ; 3-hydroxyacyl-CoA dehydrogenase / enoyl-CoA hydratase / 3-hydroxybutyryl-CoA epimerase / enoyl-CoA isomerase: fadB.
- (2S,3S)-3-Hydroxy-2-methylbutanoyl-CoA <=> 2-Methylacetoacetyl-CoA. (2S,3S)-3-Hydroxy-2-methylbutanoyl-CoA + NAD+ <=> 2-Methylacetoacetyl-CoA + NADH + H+ (R04203, EC 1.1.1.35). Catalysed by 3-hydroxyacyl-CoA dehydrogenase / enoyl-CoA hydratase / 3-hydroxybutyryl-CoA epimerase: fadJ; 3-hydroxyacyl-CoA dehydrogenase / enoyl-CoA hydratase / 3-hydroxybutyryl-CoA epimerase / enoyl-CoA isomerase: fadB.
- (2S,3S)-3-Hydroxy-2-methylbutanoyl-CoA <=> 2-Methylbut-2-enoyl-CoA. (2S,3S)-3-Hydroxy-2-methylbutanoyl-CoA <=> 2-Methylbut-2-enoyl-CoA + H2O (R04204, EC 4.2.1.17). Catalysed by 3-hydroxyacyl-CoA dehydrogenase / enoyl-CoA hydratase / 3-hydroxybutyryl-CoA epimerase: fadJ; 3-hydroxyacyl-CoA dehydrogenase / enoyl-CoA hydratase / 3-hydroxybutyryl-CoA epimerase / enoyl-CoA isomerase: fadB.
- 5-Hydroxyindoleacetaldehyde <=> 5-Hydroxyindoleacetate. 5-Hydroxyindoleacetaldehyde + NAD+ + H2O <=> 5-Hydroxyindoleacetate + H+ + NADH (R04903, EC 1.2.1.3). Catalysed by aldehyde dehydrogenase (NAD+): MRY16398_27620.
- Se-Methyl-L-selenocysteine <=> Methaneselenol. Se-Methyl-L-selenocysteine + H2O <=> Pyruvate + Ammonia + Methaneselenol (R09366, EC 4.4.1.1). Catalysed by cystathionine gamma-lyase: MRY16398_09620.
- L-Selenocysteine <=> L-Selenocystathionine. O-Phosphorylhomoserine + L-Selenocysteine <=> L-Selenocystathionine + Orthophosphate (R04944, EC 2.5.1.48). Catalysed by cystathionine gamma-synthase: MRY16398_55120.
- L-Selenocystathionine <=> Selenohomocysteine. L-Selenocystathionine + H2O <=> Selenohomocysteine + Ammonia + Pyruvate (R04941, EC 4.4.1.13). Catalysed by cysteine-S-conjugate beta-lyase: MRY16398_07630, metC.
- Selenohomocysteine <=> L-Selenomethionine. Selenohomocysteine + 5-Methyltetrahydropteroyltri-L-glutamate <=> L-Selenomethionine + Tetrahydropteroyltri-L-glutamate (R09365, EC 2.1.1.13, 2.1.1.14). Catalysed by 5-methyltetrahydrofolate--homocysteine methyltransferase: MRY16398_53450; 5-methyltetrahydropteroyltriglutamate--homocysteine methyltransferase: MRY16398_24100, metE.
- L-Selenomethionine <=> Methaneselenol. L-Selenomethionine + H2O <=> Methaneselenol + Ammonia + 2-Oxobutanoate (R04770, EC 4.4.1.1). Catalysed by cystathionine gamma-lyase: MRY16398_09620.
- L-Selenomethionine <=> Selenomethionyl-tRNA(Met). ATP + L-Selenomethionine + tRNA(Met) <=> AMP + Diphosphate + Selenomethionyl-tRNA(Met) (R04773, EC 6.1.1.10). Catalysed by methionyl-tRNA synthetase: metG (MRY16398_17500).
- L-Selenocysteine <=> L-Selenocystathionine. O-Succinyl-L-homoserine + L-Selenocysteine <=> L-Selenocystathionine + Succinate (R04946, EC 2.5.1.48). Catalysed by cystathionine gamma-synthase: MRY16398_55120.
- 2',3'-Cyclic GMP <=> Guanosine 3'-phosphate. 2',3'-Cyclic GMP + H2O <=> Guanosine 3'-phosphate (R05135, EC 3.1.4.16). Catalysed by 2',3'-cyclic-nucleotide 2'-phosphodiesterase / 3'-nucleotidase: cpdB.
- Guanosine 3'-phosphate <=> Guanosine. Guanosine 3'-phosphate + H2O <=> Guanosine + Orthophosphate (R02148, EC 3.1.3.6). Catalysed by 2',3'-cyclic-nucleotide 2'-phosphodiesterase / 3'-nucleotidase: cpdB; 5'/3'-nucleotidase: surE.
- trans-3-Chloroacrylic acid <=> trans-3-Chloroallyl aldehyde. trans-3-Chloroallyl aldehyde + H2O <=> trans-3-Chloroacrylic acid + 2 H+ (R05237, EC 1.2.1.3). Catalysed by aldehyde dehydrogenase (NAD+): MRY16398_27620.
- trans-3-Chloroallyl aldehyde <=> trans-3-Chloro-2-propene-1-ol. trans-3-Chloro-2-propene-1-ol + NAD+ <=> trans-3-Chloroallyl aldehyde + NADH + H+ (R05233, EC 1.1.1.1). Catalysed by alcohol dehydrogenase: MRY16398_55570; S-(hydroxymethyl)glutathione dehydrogenase / alcohol dehydrogenase: MRY16398_29830; acetaldehyde dehydrogenase / alcohol dehydrogenase: MRY16398_30860; alcohol dehydrogenase: MRY16398_31800.
- cis-3-Chloroacrylic acid <=> cis-3-Chloroallyl aldehyde. cis-3-Chloroallyl aldehyde + H2O <=> cis-3-Chloroacrylic acid + 2 H+ (R05238, EC 1.2.1.3). Catalysed by aldehyde dehydrogenase (NAD+): MRY16398_27620.
- cis-3-Chloroallyl aldehyde <=> cis-3-Chloro-2-propene-1-ol. cis-3-Chloro-2-propene-1-ol + NAD+ <=> cis-3-Chloroallyl aldehyde + NADH + H+ (R05234, EC 1.1.1.1). Catalysed by alcohol dehydrogenase: MRY16398_55570; S-(hydroxymethyl)glutathione dehydrogenase / alcohol dehydrogenase: MRY16398_29830; acetaldehyde dehydrogenase / alcohol dehydrogenase: MRY16398_30860; alcohol dehydrogenase: MRY16398_31800.
- Chloroacetic acid <=> Chloroacetaldehyde. Chloroacetaldehyde + NAD+ + H2O <=> Chloroacetic acid + NADH + H+ (R05286, EC 1.2.1.3). Catalysed by aldehyde dehydrogenase (NAD+): MRY16398_27620.
- cis-2-Chloro-4-carboxymethylenebut-2-en-1,4-olide <=> 2-Chloromaleylacetate. cis-2-Chloro-4-carboxymethylenebut-2-en-1,4-olide + H2O <=> 2-Chloromaleylacetate (R05511, EC 3.1.1.45). Catalysed by carboxymethylenebutenolidase: MRY16398_54100.
- Biuret <=> Urea-1-carboxylate. Biuret + H2O <=> Urea-1-carboxylate + Ammonia (R05563, EC 3.5.1.84). Catalysed by biuret amidohydrolase: MRY16398_02200.
- D-Arabitol <=> D-Xylulose. D-Arabitol + NAD+ <=> D-Xylulose + NADH + H+ (R05604, EC 1.1.1.11). Catalysed by D-arabinitol 4-dehydrogenase: dalD.
- D-Galactarate <=> 5-Dehydro-4-deoxy-D-glucarate. D-Galactarate <=> 5-Dehydro-4-deoxy-D-glucarate + H2O (R05608, EC 4.2.1.42). Catalysed by galactarate dehydratase: garD (MRY16398_06320); L-talarate/galactarate dehydratase: MRY16398_29200.
- Reduced riboflavin <=> Riboflavin. Reduced riboflavin + NADP+ <=> Riboflavin + NADPH + H+ (R05707, EC 1.5.1.41). Catalysed by NAD(P)H-flavin reductase: MRY16398_53990.
- Cobalt-precorrin 3 <=> Cobalt-precorrin 4. Cobalt-precorrin 3 + S-Adenosyl-L-methionine <=> Cobalt-precorrin 4 + S-Adenosyl-L-homocysteine (R05809, EC 2.1.1.131). Catalysed by precorrin-3B C17-methyltransferase / cobalt-factor III methyltransferase: cbiH.
- D-Sorbitol <=> Sorbitol 6-phosphate. Protein N(pi)-phospho-L-histidine + D-Sorbitol <=> Protein histidine + Sorbitol 6-phosphate (R05820, EC 2.7.1.198). Catalysed by glucitol/sorbitol PTS system EIIA component: MRY16398_11170; glucitol/sorbitol PTS system EIIB component: MRY16398_11180; glucitol/sorbitol PTS system EIIC component: srlA (MRY16398_11190).
- Sorbitol 6-phosphate <=> D-Fructose 6-phosphate. Sorbitol 6-phosphate + NAD+ <=> D-Fructose 6-phosphate + NADH + H+ (R07133, EC 1.1.1.140). Catalysed by sorbitol-6-phosphate 2-dehydrogenase: srlD (MRY16398_11160).
- L-Allothreonine <=> Glycine. L-Allothreonine <=> Glycine + Acetaldehyde (R06171, EC 4.1.2.48). Catalysed by threonine aldolase: ltaE.
- 1-(1-Alkenyl)-sn-glycero-3-phosphoethanolamine <=> O-1-Alk-1-enyl-2-acyl-sn-glycero-3-phosphoethanolamine. O-1-Alk-1-enyl-2-acyl-sn-glycero-3-phosphoethanolamine + H2O <=> 1-(1-Alkenyl)-sn-glycero-3-phosphoethanolamine + Carboxylate (R07379, EC 3.1.1.4). Catalysed by phospholipase A1/A2: MRY16398_54290.
- (R)-Lipoate <=> Lipoyl-AMP. ATP + (R)-Lipoate <=> Diphosphate + Lipoyl-AMP (R07770, EC 6.3.1.20). Catalysed by lipoate---protein ligase: lplA.
- 4-Fluoromuconolactone <=> 2-Maleylacetate. 4-Fluoromuconolactone + H2O <=> 2-Maleylacetate + Hydrofluoric acid (R08121, EC 3.1.1.45). Catalysed by carboxymethylenebutenolidase: MRY16398_54100.
- Reduced riboflavin <=> Riboflavin. Reduced riboflavin + NAD+ <=> Riboflavin + NADH + H+ (R09750, EC 1.5.1.41). Catalysed by NAD(P)H-flavin reductase: MRY16398_53990.
- Linamarin <=> Acetone cyanohydrin. Linamarin + H2O <=> Acetone cyanohydrin + beta-D-Glucose (R10040, EC 3.2.1.21). Catalysed by beta-glucosidase: bglX.
- Biotin sulfoxide <=> Biotin. Biotin sulfoxide + NADPH + H+ <=> Biotin + NADP+ + H2O (R10127, EC 1.-.-.-). Catalysed by biotin/methionine sulfoxide reductase: MRY16398_02010, MRY16398_06660.
- Propane-1,2-diol <=> Hydroxyacetone. Propane-1,2-diol + NAD+ <=> Hydroxyacetone + NADH + H+ (R10717, EC 1.1.1.6). Catalysed by glycerol dehydrogenase: MRY16398_51700, gldA.
- L-Allothreonine <=> L-2-Amino-3-oxobutanoic acid. L-Allothreonine + NADP+ <=> L-2-Amino-3-oxobutanoic acid + NADPH + H+ (R10851, EC 1.1.1.381). Catalysed by 3-hydroxy acid dehydrogenase / malonic semialdehyde reductase: MRY16398_26860.
- (S)-2-Aminobutanoate <=> 2-Oxobutanoate. (S)-2-Aminobutanoate + 2-Oxoglutarate <=> 2-Oxobutanoate + L-Glutamate (R10991, EC 2.6.1.42). Catalysed by branched-chain amino acid aminotransferase: ilvE.
- (S)-2-Aminobutanoate <=> gamma-L-Glutamyl-L-2-aminobutyrate. ATP + L-Glutamate + (S)-2-Aminobutanoate <=> ADP + Orthophosphate + gamma-L-Glutamyl-L-2-aminobutyrate (R10993, EC 6.3.2.2). Catalysed by glutamate---cysteine ligase: gshA.
- gamma-L-Glutamyl-L-2-aminobutyrate <=> Ophthalmate. ATP + gamma-L-Glutamyl-L-2-aminobutyrate + Glycine <=> ADP + Orthophosphate + Ophthalmate (R10994, EC 6.3.2.3). Catalysed by glutathione synthase: gshB.
- (R)-Lipoate <=> Enzyme N6-(lipoyl)lysine. ATP + (R)-Lipoate + [Lipoyl-carrier protein]-L-lysine <=> Protein N6-(lipoyl)lysine + AMP + Diphosphate (R11143, EC 6.3.1.20). Catalysed by lipoate---protein ligase: lplA.
- Oxamate <=> Oxalate. Oxamate + H2O <=> Oxalate + Ammonia (R11617, EC 3.5.1.126). Catalysed by oxamate amidohydrolase: MRY16398_45550.
- H. pylori KDO2-lipid IVA <=> Stearoyl-KDO2-lipid IVA. Octadecanoyl-[acyl-carrier protein] + H. pylori KDO2-lipid IVA <=> Stearoyl-KDO2-lipid IVA + Acyl-carrier protein (R12193, EC 2.3.1.-). Catalysed by Kdo2-lipid IVA lauroyltransferase/acyltransferase: lpxL.
- Acyl-[acyl-carrier protein] <=> Acyl phosphate. Acyl-[acyl-carrier protein] + Orthophosphate <=> Acyl phosphate + Acyl-carrier protein (R12240, EC 2.3.1.274). Catalysed by phosphate acyltransferase: plsX (MRY16398_21290).
- (R)-Lipoate <=> Lipoylprotein. ATP + (R)-Lipoate + Glycine cleavage system H <=> Lipoylprotein + AMP + Diphosphate (R12433, EC 6.3.1.20). Catalysed by lipoate---protein ligase: lplA.
- Dihydrolipoate <=> Dihydrolipoyl-AMP. ATP + Dihydrolipoate <=> Dihydrolipoyl-AMP + Diphosphate (R12434). Catalysed by lipoate---protein ligase: lplA.
- Daidzin <=> Daidzein. Daidzin + H2O <=> Daidzein + beta-D-Glucose (R13051, EC 3.2.1.21). Catalysed by beta-glucosidase: bglX.
- D-Cysteate <=> Pyruvate. D-Cysteate + H2O <=> Pyruvate + HSO3- + Ammonia (R13759). Catalysed by L-cysteate sulfo-lyase: MRY16398_50810.
- Acyl-[acyl-carrier protein] + Malonyl-[acyl-carrier protein] <=> 3-Oxoacyl-[acyl-carrier protein] + CO2 + Acyl-carrier protein (R02768, EC 2.3.1.179, 2.3.1.41). Catalysed by 3-oxoacyl-[acyl-carrier-protein] synthase I: MRY16398_15760; 3-oxoacyl-[acyl-carrier-protein] synthase II: MRY16398_21340, fabF2.

[Other genes on the map]
- atpB (MRY16398_56290): ATP synthase subunit a [K02108]
- atpF (MRY16398_56310): ATP synthase subunit b [K02109]
- MRY16398_56300: ATP synthase subunit c [K02110]
- atpA (MRY16398_56330): ATP synthase subunit alpha [K02111; EC 7.1.2.2, 7.2.2.1]
- atpD (MRY16398_56350): ATP synthase subunit beta [K02112; EC 7.1.2.2, 7.2.2.1]
- atpH (MRY16398_56320): ATP synthase subunit delta [K02113]
- atpC (MRY16398_56360): ATP synthase epsilon chain [K02114]
- atpG (MRY16398_56340): ATP synthase gamma chain [K02115]
- cyoC (MRY16398_44130): cytochrome bo(3) ubiquinol oxidase subunit 3 [K02299]
- cyoD (MRY16398_44140): cytochrome o ubiquinol oxidase subunit IV [K02300]
- nagB (MRY16398_40650): glucosamine-6-phosphate deaminase [K02564; EC 3.5.99.6]
- nagB (MRY16398_55050): glucosamine-6-phosphate deaminase [K02564; EC 3.5.99.6]
- waaC (MRY16398_01300): ADP-heptose--LPS heptosyltransferase [K02841; EC 2.4.99.23]
- MRY16398_01310: ADP-heptose--LPS heptosyltransferase [K02843; EC 2.4.99.24]
- MRY16398_01240: glycosyl transferase family 1 [K02844; EC 2.4.1.-]
- MRY16398_01280: ligase [K02847; EC 2.4.99.26]
- MRY16398_01250: putative lipopolysaccharide heptosyltransferase III [K02849; EC 2.4.99.25]
- MRY16398_47340: peptidoglycan glycosyltransferase FtsI [K03587; EC 3.4.16.4]
- mtgA (MRY16398_05660): monofunctional biosynthetic peptidoglycan transglycosylase [K03814; EC 2.4.99.28]
- MRY16398_21480: NADH dehydrogenase [K03885; EC 1.6.5.9]
- MRY16398_46470: penicillin-binding protein 1B [K05365; EC 2.4.99.28, 3.4.16.4]
- MRY16398_03990: carboxypeptidase/penicillin-binding protein 1A [K05366; EC 2.4.99.28, 3.4.16.4]
- pbpC (MRY16398_13750): penicillin-binding protein 1C [K05367; EC 2.4.99.28]
- MRY16398_40910: penicillin-binding protein 2 [K05515; EC 3.4.16.4]
- MRY16398_18350: D-alanyl-D-alanine carboxypeptidase [K07258; EC 3.4.16.4]
- MRY16398_39050: serine-type D-Ala-D-Ala carboxypeptidase [K07258; EC 3.4.16.4]
- MRY16398_40940: serine-type D-Ala-D-Ala carboxypeptidase [K07258; EC 3.4.16.4]
- dacB (MRY16398_05910): serine-type D-Ala-D-Ala carboxypeptidase [K07259; EC 3.4.16.4, 3.4.21.-]
- MRY16398_06130: SCP2 domain-containing protein [K24843]

[Modules complete in this genome]
- Valine/isoleucine biosynthesis, pyruvate => valine / 2-oxobutanoate => isoleucine (M00019)
- Serine biosynthesis, glycerate-3P => serine (M00020)
- Cysteine biosynthesis, serine => cysteine (M00021)
- Shikimate pathway, phosphoenolpyruvate + erythrose-4P => chorismate (M00022)
- Tryptophan biosynthesis, chorismate => tryptophan (M00023)
- Phenylalanine biosynthesis, chorismate => phenylpyruvate => phenylalanine (M00024)
- Tyrosine biosynthesis, chorismate => HPP => tyrosine (M00025)
- Riboflavin biosynthesis, plants and bacteria, GTP => riboflavin/FMN/FAD (M00125)
- Tetrahydrofolate biosynthesis, GTP => THF (M00126)
- Fumarate reductase, prokaryotes (M00150)
- C10-C20 isoprenoid biosynthesis, bacteria (M00364)
- Histidine biosynthesis, PRPP => histidine (M00026)
- Ornithine biosynthesis, glutamate => ornithine (M00028)
- Thiamine biosynthesis, prokaryotes, AIR (+ DXP/tyrosine) => TMP/TPP (M00127)
- Pyrimidine degradation, uracil => beta-alanine, thymine => 3-aminoisobutanoate (M00046)
- De novo purine biosynthesis, PRPP + glutamine => IMP (M00048)
- Adenine ribonucleotide biosynthesis, IMP => ADP,ATP (M00049)
- Guanine ribonucleotide biosynthesis, IMP => GDP,GTP (M00050)
- De novo pyrimidine biosynthesis, glutamine (+ PRPP) => UMP (M00051)
- Pyrimidine ribonucleotide biosynthesis, UMP => UDP/UTP,CDP/CTP (M00052)
- Deoxyribonucleotide biosynthesis, ADP/GDP/CDP/UDP => dATP/dGTP/dCTP/dUTP (M00053)
- Methionine salvage pathway (M00034)
- beta-Oxidation, acyl-CoA synthesis (M00086)
- KDO2-lipid A biosynthesis, Raetz pathway, LpxL-LpxM type (M00060)
- Glucuronate degradation, glucuronate => pyruvate + glyceraldehyde-3P (M00061)
- CMP-KDO biosynthesis, ribulose-5P => CMP-KDO (M00063)
- ADP-LDmanHep biosynthesis, sedoheptulose-7P => ADP-LDmanHep (M00064)
- Cysteine biosynthesis, homocysteine + serine => cysteine (M00338)
- Histidine degradation, histidine => N-formiminoglutamate => glutamate (M00045)
- NADH:quinone oxidoreductase, prokaryotes (M00144)
- Succinate dehydrogenase, prokaryotes (M00149)
- Citrate cycle, first carbon oxidation, oxaloacetate => 2-oxoglutarate (M00010)
- Citrate cycle, second carbon oxidation, 2-oxoglutarate => oxaloacetate (M00011)
- Glyoxylate cycle (M00012)
- Glycolysis, core module involving three-carbon compounds (M00002)
- Gluconeogenesis, oxaloacetate => fructose-6P (M00003)
- Pentose phosphate pathway (Pentose phosphate cycle) (M00004)
- PRPP biosynthesis, ribose-5P => PRPP (M00005)
- Pentose phosphate pathway, oxidative phase, glucose-6P => ribulose-5P (M00006)
- Glycolysis (Embden-Meyerhof pathway), glucose => pyruvate (M00001)
- NAD biosynthesis, aspartate => quinolinate => NAD (M00115)
- Menaquinone biosynthesis, chorismate (+ polyprenyl-PP) => menaquinol (M00116)
- Ubiquinone biosynthesis, prokaryotes, chorismate (+ polyprenyl-PP) => ubiquinol (M00117)
- Glutathione biosynthesis, glutamate => glutathione (M00118)
- Pantothenate biosynthesis, valine/L-aspartate => pantothenate (M00119)
- Pentose phosphate pathway, non-oxidative phase, fructose-6P => ribose-5P (M00007)
- Entner-Doudoroff pathway, glucose-6P => glyceraldehyde-3P + pyruvate (M00008)
- Citrate cycle (TCA cycle, Krebs cycle) (M00009)
- Proline biosynthesis, glutamate => proline (M00015)
- Lysine biosynthesis, succinyl-DAP pathway, aspartate => lysine (M00016)
- Methionine biosynthesis, aspartate => homoserine => methionine (M00017)
- Threonine biosynthesis, aspartate => homoserine => threonine (M00018)
- Coenzyme A biosynthesis, pantothenate => CoA (M00120)
- Heme biosynthesis, plants and bacteria, glutamate => heme (M00121)
- Cobalamin biosynthesis, cobyrinate a,c-diamide => cobalamin (M00122)
- Biotin biosynthesis, pimeloyl-ACP/CoA => biotin (M00123)
- Pyridoxal phosphate biosynthesis, erythrose-4P => pyridoxal-P (M00124)
- C5 isoprenoid biosynthesis, non-mevalonate pathway (M00096)
- Assimilatory sulfate reduction, sulfate => H2S (M00176)
- UDP-Glc biosynthesis, Glc => UDP-Glc (M00549)
- Ascorbate degradation, ascorbate => D-xylulose-5P (M00550)
- Galactonate degradation, De Ley-Doudoroff pathway, galactonate => glycerate-3P (M00552)
- Glycine cleavage system (M00621)
- Galactose degradation, Leloir pathway, galactose => alpha-D-glucose-1P (M00632)
- Und-P-alpha-L-Ara4N biosynthesis, UDP-Glc => UDP-L-Ara4FN => Und-P-alpha-L-Ara4N (M00761)
- Cytochrome o ubiquinol oxidase (M00417)
- Assimilatory nitrate reduction, nitrate => ammonia (M00531)
- UDP-Gal biosynthesis, Gal => UDP-Gal (M00554)
- Dissimilatory nitrate reduction, nitrate => ammonia (M00530)
- Trehalose biosynthesis, D-glucose-1P => trehalose (M00565)
- Isoleucine biosynthesis, threonine => 2-oxobutanoate => isoleucine (M00570)
- Pimeloyl-ACP biosynthesis, BioC-BioH pathway, malonyl-ACP => pimeloyl-ACP (M00572)
- Galacturonate degradation, bacteria, galacturonate => pyruvate + glyceraldehyde-3P (M00631)
- F-type ATPase, prokaryotes and chloroplasts (M00157)
- Phosphate acetyltransferase-acetate kinase pathway, acetyl-CoA => acetate (M00579)
- Leucine biosynthesis, 2-oxoisovalerate => 2-oxoisocaproate (M00432)
- Fatty acid biosynthesis, initiation (M00082)
- Fatty acid biosynthesis, elongation (M00083)
- CAM (Crassulacean acid metabolism), dark (M00168)
- Pyruvate oxidation, pyruvate => acetyl-CoA (M00307)
- beta-Oxidation (M00087)
- Phosphatidylethanolamine (PE) biosynthesis, PA => PS => PE (M00093)
- Nitrogen fixation, nitrogen => ammonia (M00175)
- Arginine biosynthesis, ornithine => arginine (M00844)
- Siroheme biosynthesis, glutamyl-tRNA => siroheme (M00846)
- Glycogen degradation, glycogen => glucose-6P (M00855)
- dTDP-L-Rha biosynthesis, Glc-1P => dTDP-L-Rha (M00793)
- Glycogen biosynthesis, glucose-1P => glycogen/starch (M00854)
- Arginine succinyltransferase pathway, arginine => glutamate (M00879)
- Lipoic acid biosynthesis, plants and bacteria, octanoyl-ACP => dihydrolipoyl-E2/H (M00881)
- Molybdenum cofactor biosynthesis, GTP => molybdenum cofactor (M00880)
- Pyrimidine deoxyribonucleotide biosynthesis, UDP => dTTP (M00938)
- Pyrimidine degradation, uracil => 3-hydroxypropanoate (M00939)
- Proline degradation, proline => glutamate (M00970)
- UDP-GlcNAc biosynthesis, prokaryotes, Fru-6P => UDP-GlcNAc (M00909)
- Thiamine salvage pathway, HMP/HET => TMP (M00899)
- Ubiquinone biosynthesis, O2-independent, prokaryotes, chorismate (+ polyprenyl-PP) => ubiquinol (M00989)
- UDP-MurNAc biosynthesis, Fru-6P => UDP-MurNAc (M00995)
- GDP-L-Fuc biosynthesis, GDP-Man => GDP-L-Fuc (M01016)
- PreQ1 biosynthesis, GTP => 7-Aminomethyl-7-deazaguanine (M00988)
- UDP-GlcA/GalA biosynthesis, UDP-Glc => UDP-GlcA => UDP-GalA (M00999)
- UDP-ManNAcA biosynthesis, UDP-GlcNAc => UDP-ManNAcA (M01014)
- dTDP-D-Fuc4NAc biosynthesis, Glc-1P => dTDP-D-Fuc4NAc (M01025)
- GDP-Man biosynthesis, Fru-6P => GDP-Man (M01000)

[Related pathways]
- Glycolysis / Gluconeogenesis; Citrate cycle (TCA cycle); Pentose phosphate pathway; Pentose and glucuronate interconversions; Fructose and mannose metabolism; Galactose metabolism; Ascorbate and aldarate metabolism; Fatty acid biosynthesis; Fatty acid degradation; Mycolic acid biosynthesis; Ubiquinone and other terpenoid-quinone biosynthesis; Oxidative phosphorylation; Arginine biosynthesis; Purine metabolism; Pyrimidine metabolism; Alanine, aspartate and glutamate metabolism; Glycine, serine and threonine metabolism; Monobactam biosynthesis; Cysteine and methionine metabolism; Valine, leucine and isoleucine degradation; Valine, leucine and isoleucine biosynthesis; Lysine biosynthesis; Lysine degradation; Arginine and proline metabolism; Carbapenem biosynthesis; Histidine metabolism; Tyrosine metabolism; Phenylalanine metabolism; Chlorocyclohexane and chlorobenzene degradation; Benzoate degradation; Fluorobenzoate degradation; Tryptophan metabolism; Phenylalanine, tyrosine and tryptophan biosynthesis; Novobiocin biosynthesis; Phenazine biosynthesis; beta-Alanine metabolism; Taurine and hypotaurine metabolism; Selenocompound metabolism; Cyanoamino acid metabolism; D-Amino acid metabolism; Glutathione metabolism; Starch and sucrose metabolism; Other glycan degradation; Amino sugar and nucleotide sugar metabolism; Streptomycin biosynthesis; Polyketide sugar unit biosynthesis; Acarbose and validamycin biosynthesis; Lipopolysaccharide biosynthesis; O-Antigen nucleotide sugar biosynthesis; O-Antigen repeat unit biosynthesis; Exopolysaccharide biosynthesis; Peptidoglycan biosynthesis; Teichoic acid biosynthesis; Glycerolipid metabolism; Inositol phosphate metabolism; Glycerophospholipid metabolism; Ether lipid metabolism; alpha-Linolenic acid metabolism; Sphingolipid metabolism; Pyruvate metabolism; Dioxin degradation; Xylene degradation; Toluene degradation; Chloroalkane and chloroalkene degradation; Naphthalene degradation; Aminobenzoate degradation; Glyoxylate and dicarboxylate metabolism; Nitrotoluene degradation; Propanoate metabolism; Styrene degradation; Butanoate metabolism; C5-Branched dibasic acid metabolism; One carbon pool by folate; Methane metabolism; Carbon fixation by Calvin cycle; Other carbon fixation pathways; Thiamine metabolism; Riboflavin metabolism; Vitamin B6 metabolism; Nicotinate and nicotinamide metabolism; Pantothenate and CoA biosynthesis; Biotin metabolism; Lipoic acid metabolism; Folate biosynthesis; Atrazine degradation; Porphyrin metabolism; Terpenoid backbone biosynthesis; Pinene, camphor and geraniol degradation; Nitrogen metabolism; Sulfur metabolism; Caprolactam degradation; Degradation of flavonoids; Biosynthesis of various plant secondary metabolites; Biosynthesis of unsaturated fatty acids; Biosynthesis of siderophore group nonribosomal peptides
